bin28.mdl (vicru93/Community-scale-metabolic-modelling-in-AD): Fatty Acid Degradation
Organism: an organism or community that the file does not name
11 reactions and 9 genes.
The model file names no subsystems; reactions are grouped by the subsystem or pathway that their identifiers have in BiGG, VMH, KEGG or MetaCyc, so a group may be only a fragment of its pathway.

- FAD + H+ + Octanoyl-CoA <=> FADH2 + (2E)-Octenoyl-CoA in the cytosol. Octanoyl-CoA:oxygen 2-oxidoreductase (EC 1.3.99.-, 1.3.99.3, 1.3.99.13, 1.3.3.6), encoded by bin28.fa_assembly.RAST.CDS.424_mRNA and bin28.fa_assembly.RAST.CDS.424.
- NAD + (S)-3-Hydroxybutyryl-CoA <=> NADH + H+ + Acetoacetyl-CoA in the cytosol. (S)-3-Hydroxybutanoyl-CoA:NAD+ oxidoreductase (EC 1.1.1.35, 1.1.1.211), encoded by bin28.fa_assembly.RAST.CDS.1116 and bin28.fa_assembly.RAST.CDS.1116_mRNA.
- 2 Acetyl-CoA <=> CoA + Acetoacetyl-CoA in the cytosol. Acetyl-CoA:acetyl-CoA C-acetyltransferase (EC 2.3.1.9), encoded by (bin28.fa_assembly.RAST.CDS.1611 and bin28.fa_assembly.RAST.CDS.1119 and bin28.fa_assembly.RAST.CDS.1119_mRNA) or bin28.fa_assembly.RAST.CDS.1611.
- FAD + H+ + Lauroyl-CoA <=> FADH2 + (2E)-Dodecenoyl-CoA in the cytosol. Lauroyl-CoA:(acceptor) 2,3-oxidoreductase (EC 1.3.99.-, 1.3.99.3, 1.3.99.13, 1.3.3.6), encoded by bin28.fa_assembly.RAST.CDS.424_mRNA and bin28.fa_assembly.RAST.CDS.424.
- FAD + H+ + Decanoyl-CoA <=> FADH2 + (2E)-Decenoyl-CoA in the cytosol. Decanoyl-CoA:(acceptor) 2,3-oxidoreductase (EC 1.3.99.-, 1.3.99.3, 1.3.99.13, 1.3.3.6), encoded by bin28.fa_assembly.RAST.CDS.424_mRNA and bin28.fa_assembly.RAST.CDS.424.
- FAD + H+ + Glutaryl-CoA => CO2 + Crotonyl-CoA + FADH2 in the cytosol. Glutaryl-CoA:(acceptor) 2,3-oxidoreductase (decarboxylating) (EC 1.3.99.7), encoded by bin28.fa_assembly.RAST.CDS.424_mRNA and bin28.fa_assembly.RAST.CDS.424.
- Crotonyl-CoA + FADH2 => FAD + H+ + Butyryl-CoA in the cytosol. Butanoyl-CoA:oxygen 2-oxidoreductase (EC 1.3.3.6, 1.3.8.1, 1.3.99.-, 1.3.99.3, 1.3.99.2), encoded by (bin28.fa_assembly.RAST.CDS.424_mRNA and bin28.fa_assembly.RAST.CDS.424) or (bin28.fa_assembly.RAST.CDS.2115_mRNA and bin28.fa_assembly.RAST.CDS.2115).
- FAD + H+ + Myristoyl-CoA <=> FADH2 + (2E)-Tetradecenoyl-CoA in the cytosol. Tetradecanoyl-CoA:(acceptor) 2,3-oxidoreductase (EC 1.3.99.-, 1.3.99.3, 1.3.99.13, 1.3.3.6), encoded by bin28.fa_assembly.RAST.CDS.424_mRNA and bin28.fa_assembly.RAST.CDS.424.
- FAD + H+ + Palmitoyl-CoA <=> FADH2 + (2E)-Hexadecenoyl-CoA in the cytosol. Palmitoyl-CoA:oxygen 2-oxidoreductase (EC 1.3.99.13, 1.3.3.6, 1.3.99.-, 1.3.99.3, 1.3.8.9), encoded by bin28.fa_assembly.RAST.CDS.424_mRNA and bin28.fa_assembly.RAST.CDS.424.
- FAD + H+ + Hexanoyl-CoA <=> FADH2 + (2E)-Hexenoyl-CoA in the cytosol. Hexanoyl-CoA:(acceptor) 2,3-oxidoreductase (EC 1.3.99.13, 1.3.3.6, 1.3.8.1, 1.3.99.-, 1.3.99.3), encoded by bin28.fa_assembly.RAST.CDS.424_mRNA and bin28.fa_assembly.RAST.CDS.424.
- (S)-3-Hydroxybutyryl-CoA => H2O + Crotonyl-CoA in the cytosol. (S)-3-Hydroxybutanoyl-CoA hydro-lyase (EC 4.2.1.-, 4.2.1.55, 4.2.1.17), encoded by bin28.fa_assembly.RAST.CDS.1116 and bin28.fa_assembly.RAST.CDS.1116_mRNA.

Genes: bin28.fa_assembly.RAST.CDS.424_mRNA, bin28.fa_assembly.RAST.CDS.424, bin28.fa_assembly.RAST.CDS.1116, bin28.fa_assembly.RAST.CDS.1116_mRNA, bin28.fa_assembly.RAST.CDS.1611, bin28.fa_assembly.RAST.CDS.1119, bin28.fa_assembly.RAST.CDS.1119_mRNA, bin28.fa_assembly.RAST.CDS.2115_mRNA, bin28.fa_assembly.RAST.CDS.2115